SRR9221909.asm1 (Gibbons-Lab/2021_microbiome_course_data): Transport, Inner Membrane (part 1 of 2)
Organism: an organism or community that the file does not name
181 reactions and 119 genes.
The model file names no subsystems; reactions are grouped by the subsystem or pathway that their identifiers have in BiGG, VMH, KEGG or MetaCyc, so a group may be only a fragment of its pathway.

1. 1,2 diacylglycerol transport via flipping (periplasm to cytoplasm, n-C12:0) (12DGR120tipp)
   1,2-Diacyl-sn-glycerol (didodecanoyl, n-C12:0) [periplasm] → 1,2-Diacyl-sn-glycerol (didodecanoyl, n-C12:0) [cytosol]

2. 1,2 diacylglycerol transport via flipping (periplasm to cytoplasm, n-C14:0) (12DGR140tipp)
   1,2-Diacyl-sn-glycerol (ditetradecanoyl, n-C14:0) [periplasm] → 1,2-Diacyl-sn-glycerol (ditetradecanoyl, n-C14:0) [cytosol]

3. 1,2 diacylglycerol transport via flipping (periplasm to cytoplasm, n-C14:1) (12DGR141tipp)
   1,2-Diacyl-sn-glycerol (ditetradec-7-enoyl, n-C14:1) [periplasm] → 1,2-Diacyl-sn-glycerol (ditetradec-7-enoyl, n-C14:1) [cytosol]

4. 1,2 diacylglycerol transport via flipping (periplasm to cytoplasm, n-C16:0) (12DGR160tipp)
   1,2-Diacyl-sn-glycerol (dihexadecanoyl, n-C16:0) [periplasm] → 1,2-Diacyl-sn-glycerol (dihexadecanoyl, n-C16:0) [cytosol]

5. 1,2 diacylglycerol transport via flipping (periplasm to cytoplasm, n-C16:1) (12DGR161tipp)
   1,2-Diacyl-sn-glycerol (dihexadec-9-enoyl, n-C16:1) [periplasm] → 1,2-Diacyl-sn-glycerol (dihexadec-9-enoyl, n-C16:1) [cytosol]

6. 1,2 diacylglycerol transport via flipping (periplasm to cytoplasm, n-C18:0) (12DGR180tipp)
   1,2-Diacyl-sn-glycerol (dioctadecanoyl, n-C18:0) [periplasm] → 1,2-Diacyl-sn-glycerol (dioctadecanoyl, n-C18:0) [cytosol]

7. 1,2 diacylglycerol transport via flipping (periplasm to cytoplasm, n-C18:1) (12DGR181tipp)
   1,2-Diacyl-sn-glycerol (dioctadec-11-enoyl, n-C18:1) [periplasm] → 1,2-Diacyl-sn-glycerol (dioctadec-11-enoyl, n-C18:1) [cytosol]

8. 2 5 diketo D gluconate transport via proton symport  reversible  periplasm (25DKGLCNt2rpp)
   2,5-diketo-D-gluconate [periplasm] + H+ [periplasm] → 2,5-diketo-D-gluconate [cytosol] + H+ [cytosol]

9. 2-Acyl-sn-glycero-3-phosphatidate (n-C14:1) transporter via facilitated diffusion (periplasm) (2AGPA141tipp)
   2-tetradec-7-enoyl-sn-glycerol 3-phosphate [periplasm] → 2-tetradec-7-enoyl-sn-glycerol 3-phosphate [cytosol]

10. 2-Acyl-sn-glycero-3-phosphatidate (n-C16:1) transporter via facilitated diffusion (periplasm) (2AGPA161tipp)
   2-hexadec-9-enoyl-sn-glycerol 3-phosphate [periplasm] → 2-hexadec-9-enoyl-sn-glycerol 3-phosphate [cytosol]

11. 2-Acyl-sn-glycero-3-phosphoethanolamine (n-C14:1) transporter via facilitated diffusion (periplasm) (2AGPE141tipp)
   2-Acyl-sn-glycero-3-phosphoethanolamine (n-C14:1) [periplasm] → 2-Acyl-sn-glycero-3-phosphoethanolamine (n-C14:1) [cytosol]

12. 2-Acyl-sn-glycero-3-phosphoethanolamine (n-C16:1) transporter via facilitated diffusion (periplasm) (2AGPE161tipp)
   2-Acyl-sn-glycero-3-phosphoethanolamine (n-C16:1) [periplasm] → 2-Acyl-sn-glycero-3-phosphoethanolamine (n-C16:1) [cytosol]

13. P-aminobenzoyl glutamate:H+ symporter (4ABZGLUtr)
   4-aminobenzoyl-glutamate [periplasm] + H+ [periplasm] → 4-aminobenzoyl-glutamate [cytosol] + H+ [cytosol]
   Genes: k79_93_14

14. N-Acetyl-D-glucosamine transport via PEP:Pyr PTS  (periplasm) (ACGAptspp)
   N-Acetyl-D-glucosamine [periplasm] + Phosphoenolpyruvate [cytosol] → N-Acetyl-D-glucosamine 6-phosphate [cytosol] + Pyruvate [cytosol]
   Genes: k79_122_199 or (k79_114_73 and k79_122_199) or (k79_114_75 and k79_114_76) or (k79_114_73 and k79_114_75 and k79_114_76)

15. Acetate transport in via proton symport (ACt5pp)
   Acetate [periplasm] + 2 H+ [periplasm] → Acetate [cytosol] + 2 H+ [cytosol]
   Genes: k79_69_50

16. Adenine transport via proton symport (reversible) (periplasm) (ADEt2rpp)
   Adenine [periplasm] + H+ [periplasm] → Adenine [cytosol] + H+ [cytosol]
   Genes: k79_133_7 or k79_63_39

17. Adenosine transport in via proton symport (periplasm) (ADNt2pp)
   Adenosine [periplasm] + H+ [periplasm] → Adenosine [cytosol] + H+ [cytosol]
   Genes: k79_122_162

18. AEP transport via ABC system periplasm (AEPabcpp)
   2-Aminoethylphosphonate [periplasm] + ATP [cytosol] + H2O [cytosol] → 2-Aminoethylphosphonate [cytosol] + ADP [cytosol] + H+ [cytosol] + Phosphate [cytosol]
   Genes: k79_122_157 or (k79_81_52 and k79_81_54)

19. Quorum signal AI-2 exporter (AI2tpp)
   (2R,4S)-2-methyl-2,3,3,4-tetrahydroxytetrahydrofuran [cytosol] → (2R,4S)-2-methyl-2,3,3,4-tetrahydroxytetrahydrofuran [periplasm]
   Genes: k79_97_28

20. D-alanyl-D-alanine (DalaDala) transport via ABC system (periplasm) (ALAALAabcpp)
   D-Alanyl-D-alanine [periplasm] + ATP [cytosol] + H2O [cytosol] → ADP [cytosol] + D-Alanyl-D-alanine [cytosol] + H+ [cytosol] + Phosphate [cytosol]
   Genes: (k79_114_20 and k79_81_21) or (k79_114_18 and k79_114_20 and k79_81_21) or (k79_114_18 and k79_114_19 and k79_114_20 and k79_114_21) or (k79_114_18 and k79_114_19 and k79_114_20 and k79_114_21 and k79_114_22) or (k79_114_18 and k79_114_19 and k79_114_20 and k79_114_21 and k79_121_14) or (k79_114_18 and k79_114_19 and k79_114_20 and k79_114_21 and k79_81_21)

21. L-alanine transport via ABC system (periplasm) (ALAabcpp)
   L-Alanine [periplasm] + ATP [cytosol] + H2O [cytosol] → ADP [cytosol] + L-Alanine [cytosol] + H+ [cytosol] + Phosphate [cytosol]
   Genes: k79_101_56 or k79_108_20 or k79_37_70

22. L-alanine transport in via sodium symport (periplasm) (ALAt4pp)
   L-Alanine [periplasm] + Sodium [periplasm] → L-Alanine [cytosol] + Sodium [cytosol]
   Genes: k79_2_3

23. D-allose transport via ABC system (periplasm) (ALLabcpp)
   D-Allose [periplasm] + ATP [cytosol] + H2O [cytosol] → ADP [cytosol] + D-Allose [cytosol] + H+ [cytosol] + Phosphate [cytosol]
   Genes: k79_54_41

24. Arbutin transport via PEP:Pyr PTS (periplasm) (ARBTptspp)
   Arbutin [periplasm] + Phosphoenolpyruvate [cytosol] → Arbutin 6-phosphate [cytosol] + Pyruvate [cytosol]
   Genes: (k79_114_73 and k79_37_50) or (k79_114_73 and k79_45_104)

25. L-arginine transport via ABC system (periplasm) (ARGabcpp), EC 3.6.3.21
   L-Arginine [periplasm] + ATP [cytosol] + H2O [cytosol] → ADP [cytosol] + L-Arginine [cytosol] + H+ [cytosol] + Phosphate [cytosol]
   Genes: k79_107_22 or k79_113_10 or k79_134_47 or (k79_113_10 and k79_134_48) or (k79_113_10 and k79_32_5) or (k79_113_11 and k79_32_6) or (k79_134_47 and k79_37_44) or (k79_134_47 and k79_62_9) or (k79_32_6 and k79_62_9)

26. L-aspartate transport via ABC system (periplasm) (ASPabcpp), EC 3.6.3.21
   L-Aspartate [periplasm] + ATP [cytosol] + H2O [cytosol] → ADP [cytosol] + L-Aspartate [cytosol] + H+ [cytosol] + Phosphate [cytosol]
   Genes: (k79_101_44 and k79_134_49) or (k79_113_11 and k79_134_49) or (k79_113_11 and k79_32_6) or (k79_134_49 and k79_32_5) or (k79_32_5 and k79_32_6)

27. L-aspartate uptake via facillitated diffusion (ASPtpp)
   L-Aspartate [periplasm] ⇌ L-Aspartate [cytosol]
   Genes: k79_101_54

28. Succinate:aspartate antiporter (periplasm) (SUCASPtpp)
   L-Aspartate [periplasm] + Succinate [cytosol] ⇌ L-Aspartate [cytosol] + Succinate [periplasm]
   Genes: k79_100_13

29. Succinate transport via diffusion in (periplasm) (SUCCt1pp)
   Succinate [periplasm] ⇌ Succinate [cytosol]
   Genes: k79_101_54

30. Succinate:fumarate antiporter (periplasm) (SUCFUMtpp)
   Fumarate [periplasm] + Succinate [cytosol] ⇌ Fumarate [cytosol] + Succinate [periplasm]
   Genes: k79_100_13

31. Fumarate transport via diffusion in (periplasm) (FUMt1pp)
   Fumarate [periplasm] ⇌ Fumarate [cytosol]
   Genes: k79_101_54

32. Succinate transport via proton symport (2 H) (periplasm) (SUCCt2_2pp)
   2 H+ [periplasm] + Succinate [periplasm] → 2 H+ [cytosol] + Succinate [cytosol]
   Genes: k79_69_50

33. Succinate:malate antiporter (periplasm) (SUCMALtpp)
   L-Malate [periplasm] + Succinate [cytosol] ⇌ L-Malate [cytosol] + Succinate [periplasm]
   Genes: k79_100_13

34. Aspartate transport via proton symport (2 H) (periplasm) (ASPt2_2pp)
   L-Aspartate [periplasm] + 2 H+ [periplasm] → L-Aspartate [cytosol] + 2 H+ [cytosol]
   Genes: k79_69_50

35. Bicarbonate transport via ABC system (periplasm) (BCT1_syn)
   ATP [cytosol] + H2O [cytosol] + Bicarbonate [periplasm] → ADP [cytosol] + H+ [cytosol] + Bicarbonate [cytosol] + Phosphate [cytosol]
   Genes: k79_108_20 and k79_63_89

36. Benzoate transport in via proton symport  2H (BZt2_pp)
   Benzoate [periplasm] + 2 H+ [periplasm] → Benzoate [cytosol] + 2 H+ [cytosol]
   Genes: k79_69_50

37. Calcium transport via ABC system (periplasm) (CA2abcpp), EC 3.6.3.8
   ATP [cytosol] + Calcium [periplasm] + H2O [cytosol] → ADP [cytosol] + Calcium [cytosol] + H+ [cytosol] + Phosphate [cytosol]
   Genes: k79_37_9

38. Cellobiose transport via PEPPyr PTS (CELBpts)
   Cellobiose [extracellular space] + Phosphoenolpyruvate [cytosol] → 6-Phospho-beta-D-glucosyl-(1,4)-D-glucose [cytosol] + Pyruvate [cytosol]
   Genes: k79_114_73 or (k79_114_73 and k79_114_74) or (k79_114_73 and k79_45_104) or (k79_114_73 and k79_98_2) or (k79_114_73 and k79_114_74 and k79_98_2)

39. L-Cysteinylglycine (Cys-Gly) transport via ABC system (periplasm) (CGLYabcpp)
   ATP [cytosol] + Cys Gly [periplasm] + H2O [cytosol] → ADP [cytosol] + Cys Gly [cytosol] + H+ [cytosol] + Phosphate [cytosol]
   Genes: (k79_114_18 and k79_114_19 and k79_114_20 and k79_114_21) or (k79_114_18 and k79_114_19 and k79_114_20 and k79_114_21 and k79_114_22) or (k79_114_18 and k79_114_19 and k79_114_20 and k79_114_21 and k79_121_14) or (k79_114_18 and k79_114_19 and k79_114_20 and k79_114_21 and k79_81_21)

40. Choline transport via ABC system (periplasm) (CHLabcpp)
   ATP [cytosol] + Choline [periplasm] + H2O [cytosol] → ADP [cytosol] + Choline [cytosol] + H+ [cytosol] + Phosphate [cytosol]
   Genes: k79_122_157 or k79_37_44 or k79_81_5 or k79_81_54 or k79_97_41

41. Chitobiose transport via PEP:Pyr PTS (periplasm) (CHTBSptspp)
   N,N'-diacetylchitobiose [periplasm] + Phosphoenolpyruvate [cytosol] → Diacetylchitobiose-6-phosphate [cytosol] + Pyruvate [cytosol]
   Genes: k79_114_73

42. Chloramphenicol transport via diffusion  periplasm to cytosol (CMt2ppi)
   Chloramphenicol [periplasm] → Chloramphenicol [cytosol]

43. CO2 transporter via diffusion (periplasm) (CO2tpp)
   CO2 [periplasm] ⇌ CO2 [cytosol]
   Genes: none (spontaneous)

44. Creatine transport via proton symport  reversible  periplasm (CREATtpp)
   Creatine cytosol [periplasm] + H+ [periplasm] → Creatine cytosol [cytosol] + H+ [cytosol]

45. L-carnitine transport via ABC system (periplasm) (CRNabcpp)
   ATP [cytosol] + L-Carnitine [periplasm] + H2O [cytosol] → ADP [cytosol] + L-Carnitine [cytosol] + H+ [cytosol] + Phosphate [cytosol]
   Genes: k79_101_43 or k79_37_70 or k79_81_54 or k79_97_41

46. Copper transport via ABC system (periplasm) (CUabcpp), EC 3.6.3.4
   ATP [cytosol] + Copper [periplasm] + H2O [cytosol] → ADP [cytosol] + Copper [cytosol] + H+ [cytosol] + Phosphate [cytosol]
   Genes: k79_75_3 or (k79_37_46 and k79_37_47 and k79_37_48)

47. Co transport via diffusion (periplasm to cytosol) (Cotpp)
   Carbon monoxide [periplasm] ⇌ Carbon monoxide [cytosol]
   Genes: none (spontaneous)

48. Deoxyadenosine transport in via proton symport (periplasm) (DADNt2pp)
   Deoxyadenosine [periplasm] + H+ [periplasm] → Deoxyadenosine [cytosol] + H+ [cytosol]
   Genes: k79_122_162

49. D-alanine transport in via proton symport (periplasm) (DALAt2pp)
   D-Alanine [periplasm] + H+ [periplasm] → D-Alanine [cytosol] + H+ [cytosol]

50. Deoxycytidine transport in via proton symport (periplasm) (DCYTt2pp)
   Deoxycytidine [periplasm] + H+ [periplasm] → Deoxycytidine [cytosol] + H+ [cytosol]
   Genes: k79_122_162

51. 2-dehydro-3-deoxy-D-gluconate transport via proton symport, reversible (periplasm) (DDGLCNt2rpp)
   2-Dehydro-3-deoxy-D-gluconate [periplasm] + H+ [periplasm] → 2-Dehydro-3-deoxy-D-gluconate [cytosol] + H+ [cytosol]
   Genes: k79_134_54

52. Deoxyuridine transport in via proton symport (periplasm) (DURIt2pp)
   Deoxyuridine [periplasm] + H+ [periplasm] → Deoxyuridine [cytosol] + H+ [cytosol]
   Genes: k79_122_162

53. 1-deoxy-d-xyluose transport (DXYLUDtpp)
   1-deoxy-D-xylulose [periplasm] + H+ [periplasm] → 1-deoxy-D-xylulose [cytosol] + H+ [cytosol]

54. Ethanolamine transport in via proton symport (ETHAt2pp)
   Ethanolamine [periplasm] + H+ [periplasm] → Ethanolamine [cytosol] + H+ [cytosol]
   Genes: k79_23_100

55. FAD transporter, periplasm (FADt)
   Flavin adenine dinucleotide oxidized [cytosol] → Flavin adenine dinucleotide oxidized [periplasm]
   Genes: k79_7_13

56. Iron (III) transport via ABC system (GTP) (periplasm) (FE3Gabcpp)
   Iron (Fe3+) [periplasm] + GTP [cytosol] + H2O [cytosol] → Iron (Fe3+) [cytosol] + GDP [cytosol] + H+ [cytosol] + Phosphate [cytosol]
   Genes: k79_16_1

57. Enterochelin transport2 via ABC system periplasm (FEENTER2tpp)
   ATP [cytosol] + Enterochelin [cytosol] + H2O [cytosol] → ADP [cytosol] + Enterochelin [periplasm] + H+ [cytosol] + Phosphate [cytosol]
   Genes: k79_24_11 or k79_49_30

58. FMN transporter, periplasm (FMNt)
   FMN C17H19N4O9P [cytosol] → FMN C17H19N4O9P [periplasm]
   Genes: k79_7_13

59. Fructose transport via PEP:Pyr PTS (f6p generating) (periplasm) (FRUpts2pp)
   D-Fructose [periplasm] + Phosphoenolpyruvate [cytosol] → D-Fructose 6-phosphate [cytosol] + Pyruvate [cytosol]
   Genes: (k79_109_39 and k79_109_40 and k79_109_41) or (k79_109_39 and k79_109_40 and k79_109_41 and k79_114_73)

60. D-fructose transport via PEP:Pyr PTS (periplasm) (FRUptspp)
   D-Fructose [periplasm] + Phosphoenolpyruvate [cytosol] → D-Fructose 1-phosphate [cytosol] + Pyruvate [cytosol]
   Genes: k79_83_30 or (k79_114_73 and k79_83_30)

61. Fumarate transport via proton symport (2 H) (periplasm) (FUMt2_2pp)
   Fumarate [periplasm] + 2 H+ [periplasm] → Fumarate [cytosol] + 2 H+ [cytosol]
   Genes: k79_69_50

62. Fumarate transport via proton symport (3 H) (periplasm) (FUMt2_3pp)
   Fumarate [periplasm] + 3 H+ [periplasm] → Fumarate [cytosol] + 3 H+ [cytosol]
   Genes: k79_100_13

63. Sn-glycerol-3-phosphocholine transport via ABC system (periplasm) (G3PCabcpp)
   ATP [cytosol] + Sn-Glycero-3-phosphocholine [periplasm] + H2O [cytosol] → ADP [cytosol] + Sn-Glycero-3-phosphocholine [cytosol] + H+ [cytosol] + Phosphate [cytosol]
   Genes: (k79_117_26 and k79_32_3 and k79_91_3 and k79_91_4) or (k79_32_3 and k79_91_3 and k79_91_4 and k79_91_5)

64. Sn-glycerol-3-phosphoethanolamine transport via ABC system (periplasm) (G3PEabcpp)
   ATP [cytosol] + Sn-Glycero-3-phosphoethanolamine [periplasm] + H2O [cytosol] → ADP [cytosol] + Sn-Glycero-3-phosphoethanolamine [cytosol] + H+ [cytosol] + Phosphate [cytosol]
   Genes: (k79_117_26 and k79_32_3 and k79_91_3 and k79_91_4) or (k79_32_3 and k79_91_3 and k79_91_4 and k79_91_5)

65. Sn-glycerol-3-phosphoglycerol transport via ABC system (periplasm) (G3PGabcpp)
   ATP [cytosol] + Glycerophosphoglycerol [periplasm] + H2O [cytosol] → ADP [cytosol] + Glycerophosphoglycerol [cytosol] + H+ [cytosol] + Phosphate [cytosol]
   Genes: (k79_117_26 and k79_32_3 and k79_91_3 and k79_91_4) or (k79_32_3 and k79_91_3 and k79_91_4 and k79_91_5)

66. Sn-glycerol-3-phosphoethanolamine transport via ABC system (periplasm) (G3PIabcpp)
   ATP [cytosol] + Sn-Glycero-3-phospho-1-inositol [periplasm] + H2O [cytosol] → ADP [cytosol] + Sn-Glycero-3-phospho-1-inositol [cytosol] + H+ [cytosol] + Phosphate [cytosol]
   Genes: (k79_117_26 and k79_32_3 and k79_91_3 and k79_91_4) or (k79_32_3 and k79_91_3 and k79_91_4 and k79_91_5)

67. Sn-glycerol-3-phosphoserine transport via ABC system (periplasm) (G3PSabcpp)
   ATP [cytosol] + Glycerophosphoserine [periplasm] + H2O [cytosol] → ADP [cytosol] + Glycerophosphoserine [cytosol] + H+ [cytosol] + Phosphate [cytosol]
   Genes: (k79_117_26 and k79_32_3 and k79_91_3 and k79_91_4) or (k79_32_3 and k79_91_3 and k79_91_4 and k79_91_5)

68. D-galactose transport via ABC system (periplasm) (GALabcpp), EC 3.6.3.17
   ATP [cytosol] + D-Galactose [periplasm] + H2O [cytosol] → ADP [cytosol] + D-Galactose [cytosol] + H+ [cytosol] + Phosphate [cytosol]
   Genes: k79_37_45 or k79_54_41

69. D-glucuronate transport via proton symport, reversible (periplasm) (GLCURt2rpp)
   D-Glucuronate [periplasm] + H+ [periplasm] → D-Glucuronate [cytosol] + H+ [cytosol]
   Genes: k79_134_54

70. D-glucose transport via ABC system (periplasm) (GLCabcpp), EC 3.6.3.17
   ATP [cytosol] + D-Glucose [periplasm] + H2O [cytosol] → ADP [cytosol] + D-Glucose [cytosol] + H+ [cytosol] + Phosphate [cytosol]
   Genes: k79_54_41 or (k79_117_26 and k79_26_6 and k79_32_3)

71. D-glucose transport via PEP:Pyr PTS (periplasm) (GLCptspp)
   D-Glucose [periplasm] + Phosphoenolpyruvate [cytosol] → D-Glucose 6-phosphate [cytosol] + Pyruvate [cytosol]
   Genes: k79_114_75 or (k79_114_73 and k79_114_75) or (k79_114_75 and k79_114_76) or (k79_109_39 and k79_109_40 and k79_109_41) or (k79_114_73 and k79_114_75 and k79_114_76) or (k79_114_73 and k79_114_75 and k79_23_73) or (k79_109_39 and k79_109_40 and k79_109_41 and k79_114_73)

72. L-glutamine transport via ABC system (periplasm) (GLNabcpp), EC 3.6.3.21
   ATP [cytosol] + L-Glutamine [periplasm] + H2O [cytosol] → ADP [cytosol] + L-Glutamine [cytosol] + H+ [cytosol] + Phosphate [cytosol]
   Genes: (k79_32_6 and k79_62_9) or (k79_62_10 and k79_62_9) or (k79_113_12 and k79_62_10 and k79_62_9)

73. L-glutamate transport via ABC system (periplasm) (GLUabcpp), EC 3.6.3.21
   ATP [cytosol] + L-Glutamate [periplasm] + H2O [cytosol] → ADP [cytosol] + L-Glutamate [cytosol] + H+ [cytosol] + Phosphate [cytosol]
   Genes: (k79_101_44 and k79_134_49) or (k79_113_11 and k79_134_49) or (k79_113_11 and k79_32_6) or (k79_134_49 and k79_32_5) or (k79_32_5 and k79_32_6)

74. Na+/glutamate symport (periplasm) (GLUt4pp)
   L-Glutamate [periplasm] + Sodium [periplasm] → L-Glutamate [cytosol] + Sodium [cytosol]
   Genes: k79_133_23

75. Sn-Glycerol 3-phosphate transport via ABC system (periplasm) (GLYC3Pabcpp), EC 3.6.3.20
   ATP [cytosol] + Glycerol 3-phosphate [periplasm] + H2O [cytosol] → ADP [cytosol] + Glycerol 3-phosphate [cytosol] + H+ [cytosol] + Phosphate [cytosol]
   Genes: (k79_117_26 and k79_32_3 and k79_91_3 and k79_91_4) or (k79_32_3 and k79_91_3 and k79_91_4 and k79_91_5)

76. Glycerol transport via channel (periplasm) (GLYCtpp)
   Glycerol [cytosol] ⇌ Glycerol [periplasm]
   Genes: none (spontaneous)

77. Glycine transport in via sodium symport (periplasm) (GLYt4pp)
   Glycine [periplasm] + Sodium [periplasm] → Glycine [cytosol] + Sodium [cytosol]
   Genes: k79_2_3

78. Guanine transport in via proton symport (periplasm) (GUAt2pp)
   Guanine [periplasm] + H+ [periplasm] → Guanine [cytosol] + H+ [cytosol]
   Genes: k79_133_7 or k79_63_39

79. Guanine transport via diffusion (periplasm) (GUAtpp)
   Guanine [periplasm] ⇌ Guanine [cytosol]
   Genes: k79_133_7 or k79_63_39

80. H2O transport via diffusion (periplasm) (H2Otpp)
   H2O [periplasm] ⇌ H2O [cytosol]
   Genes: none (spontaneous)

81. Hydrogen transport diffusion (periplasm) (H2tpp)
   Hydrogen [periplasm] ⇌ Hydrogen [cytosol]
   Genes: (k79_84_13 and k79_84_21 and k79_84_22) (can also be spontaneous)

82. L-histidine transport via ABC system (periplasm) (HISabcpp), EC 3.6.3.21
   ATP [cytosol] + H2O [cytosol] + L-Histidine [periplasm] → ADP [cytosol] + H+ [cytosol] + L-Histidine [cytosol] + Phosphate [cytosol]
   Genes: k79_101_56 or k79_107_22 or k79_113_10 or (k79_113_10 and k79_134_48) or (k79_113_11 and k79_32_6)

83. Hypoxanthine transport in via proton symport (periplasm) (HXANt2pp)
   H+ [periplasm] + Hypoxanthine [periplasm] → H+ [cytosol] + Hypoxanthine [cytosol]
   Genes: k79_63_39

84. Hypoxanthine transport (periplasm) (HYXNtpp)
   Hypoxanthine [periplasm] ⇌ Hypoxanthine [cytosol]
   Genes: k79_63_39

85. L-lysine transport via ABC system (periplasm) (LYSabcpp), EC 3.6.3.21
   ATP [cytosol] + H2O [cytosol] + L-Lysine [periplasm] → ADP [cytosol] + H+ [cytosol] + L-Lysine [cytosol] + Phosphate [cytosol]
   Genes: k79_107_22 or k79_113_10 or (k79_113_10 and k79_134_48) or (k79_113_10 and k79_32_5) or (k79_32_6 and k79_62_9) or (k79_113_10 and k79_134_50 and k79_62_9) or (k79_134_48 and k79_62_10 and k79_62_9)

86. Maltohexaose transport via ABC system (periplasm) (MALTHXabcpp)
   ATP [cytosol] + H2O [cytosol] + Maltohexaose [periplasm] → ADP [cytosol] + H+ [cytosol] + Maltohexaose [cytosol] + Phosphate [cytosol]
   Genes: (k79_32_3 and k79_89_2 and k79_89_3) or (k79_32_3 and k79_89_2 and k79_97_45)

87. Maltose transport via ABC system (periplasm) (MALTabcpp), EC 3.6.3.19
   ATP [cytosol] + H2O [cytosol] + Maltose [periplasm] → ADP [cytosol] + H+ [cytosol] + Maltose [cytosol] + Phosphate [cytosol]
   Genes: (k79_32_3 and k79_89_2 and k79_89_3) or (k79_32_3 and k79_89_2 and k79_97_45)

88. Maltose transport via PEP:Pyr PTS (periplasm) (MALTptspp)
   Maltose [periplasm] + Phosphoenolpyruvate [cytosol] → Maltose 6'-phosphate [cytosol] + Pyruvate [cytosol]
   Genes: k79_114_75 or (k79_114_73 and k79_114_75) or (k79_114_73 and k79_114_75 and k79_23_73)

89. Malate transport via proton symport (2 H) (periplasm) (MALt2_2pp)
   2 H+ [periplasm] + L-Malate [periplasm] → 2 H+ [cytosol] + L-Malate [cytosol]
   Genes: k79_69_50

90. 2-O-alpha-mannosyl-D-glycerate transport via PEP:Pyr PTS (periplasm) (MANGLYCptspp)
   2(alpha-D-Mannosyl)-D-glycerate [periplasm] + Phosphoenolpyruvate [cytosol] → 2(alpha-D-Mannosyl-6-phosphate)-D-glycerate [cytosol] + Pyruvate [cytosol]
   Genes: k79_114_73 and k79_83_30

91. D-mannose transport via PEP:Pyr PTS (periplasm) (MANptspp)
   D-Mannose [periplasm] + Phosphoenolpyruvate [cytosol] → D-Mannose 6-phosphate [cytosol] + Pyruvate [cytosol]
   Genes: (k79_109_39 and k79_109_40 and k79_109_41) or (k79_109_39 and k79_109_40 and k79_109_41 and k79_114_73)

92. Cytosine transport in via proton symport  periplasm (MCSNtpp)
   5-Methylcytosine [periplasm] + H+ [periplasm] → 5-Methylcytosine [cytosol] + H+ [cytosol]

93. Melibiose transport in via symport (periplasm) (MELIBt2pp)
   H+ [periplasm] + Melibiose [periplasm] → H+ [cytosol] + Melibiose [cytosol]
   Genes: k79_106_56 or k79_117_30

94. Methanol reversible transport via diffusion (periplasm) (MEOHtrpp)
   Methanol [periplasm] ⇌ Methanol [cytosol]
   Genes: none (spontaneous)

95. D-methionine transport via ABC system (periplasm) (METDabcpp)
   ATP [cytosol] + H2O [cytosol] + D-Methionine [periplasm] → ADP [cytosol] + H+ [cytosol] + D-Methionine [cytosol] + Phosphate [cytosol]
   Genes: (k79_107_21 and k79_107_22) or (k79_101_43 and k79_101_44 and k79_101_45) or (k79_101_43 and k79_107_20 and k79_107_21) or (k79_107_20 and k79_107_21 and k79_107_22)